One subsystem of Path2Models BMID000000142036, a genome-scale metabolic model of Danio rerio: 2 reactions and 3 genes.
The model assigns no subsystems; reactions are grouped by the KEGG pathway of their KEGG reaction, so a group may be only a fragment of its pathway. Arrows are two-way because the pipeline did not curate directions.

1. Testosterone:NADP+ 17-oxidoreductase, EC 1.1.1.239, 1.1.1.51, 1.1.1.62, 1.1.1.63, 1.1.1.64
   H(+) + androstenedione + NADPH <-> testosterone + NADP(+)  (intracellular)
   Genes: hsd17b3 or hsd17b2 or hsd17b8

2. Testosterone:NAD+ 17-oxidoreductase, EC 1.1.1.239, 1.1.1.51, 1.1.1.62, 1.1.1.63
   H(+) + NADH(2-) + androstenedione <-> testosterone + NAD(+)  (intracellular)
   Genes: hsd17b2 or hsd17b8 or hsd17b3

Genes: hsd17b3, hsd17b2, hsd17b8

Subsystem: Steroid degradation